# Acarbose and validamycin biosynthesis - Cupriavidus sp. DF5525
KEGG pathway cupd00525
Organism: Cupriavidus sp. DF5525 (Prokaryotes > Bacteria > Betaproteobacteria > Cupriavidus)
Derived from the reference map by orthology, which does not show that the pathway is active here.
Only part of this genome's gene assignments is listed here.
Class: Metabolism > Biosynthesis of other secondary metabolites

[Reactions]
* dTDP-glucose => dTDP-4-oxo-6-deoxy-D-glucose. dTDP-glucose <=> dTDP-4-oxo-6-deoxy-D-glucose + H2O (R06513, EC 4.2.1.46). Catalysed by dTDP-glucose 4,6-dehydratase: rfbB (ABNX08_017145).
